One subsystem of reduced_model_S26 (LewisLabUCSD/iCHO3K), a genome-scale metabolic model of an organism or community that the file does not name: 5 reactions and 2 genes.

- h2o + thiamine diphosphate => H+ + phosphate + thiamin monophosphate in the mitochondrion. thiamin pyrophosphatase, mitochondrial (EC 3.6.1, 3.6.1.-, 3.6.1.15), no gene assigned.
- h2o + thiamin monophosphate => phosphate + thiamin in the cytosol. thiamin phosphatase (EC 3.1.3.2), no gene assigned.
- atp c10h12n5o13p3 + thiamin => amp c10h12n5o7p + H+ + thiamine diphosphate in the cytosol. Thiamin pyrophosphokinase (EC 2.7.6.2), encoded by Tpk1.
- atp c10h12n5o13p3 + thiamine diphosphate => adp c10h12n5o10p2 + thiamin triphosphate c12h16n4o10p3s in the cytosol. thiamine-diphosphate kinase (EC 2.7.4.15, 2.7.6.2), no gene assigned.
- h2o + thiamin triphosphate c12h16n4o10p3s => H+ + phosphate + thiamine diphosphate in the cytosol. thiamine-triphosphatase (EC 3.6.1.28), encoded by Thtpa.

Genes: Thtpa, Tpk1

Subsystem: THIAMINE METABOLISM